Sulfur cycle - Hymenobacter tibetensis
KEGG pathway htb01320
Organism: Hymenobacter tibetensis (Prokaryotes > Bacteria > Bacteroidota > Hymenobacter)
The steps and any description are KEGG's general ones. This genome's genes are matched to them by orthology.
Class: Pathway map

[Assimilatory sulfate reduction, sulfate => H2S (module M00176, partly present)]
(1) Sulfate => Adenylyl sulfate. ATP + Sulfate <=> Diphosphate + Adenylyl sulfate (R00529, EC 2.7.7.4). Catalysed by sulfate adenylyltransferase subunit 1: MTX78_09105; sulfate adenylyltransferase subunit 2: MTX78_09110.
(2) Adenylyl sulfate => 3'-Phosphoadenylyl sulfate. Reaction R00509. No gene is listed for this step.
(3) 3'-Phosphoadenylyl sulfate => Sulfite. Thioredoxin + 3'-Phosphoadenylyl sulfate <=> Thioredoxin disulfide + Sulfite + Adenosine 3',5'-bisphosphate (R02021, EC 1.8.4.8). Catalysed by phosphoadenosine phosphosulfate reductase: MTX78_09115.
(4) Sulfite => Hydrogen sulfide. Hydrogen sulfide + 3 NADP+ + 3 H2O <=> Sulfite + 3 NADPH + 3 H+ (R00858, EC 1.8.1.2). Catalysed by sulfite reductase (NADPH) flavoprotein alpha-component: MTX78_09095; sulfite reductase (NADPH) hemoprotein beta-component: MTX78_09080.

[Further reactions]
- Hydrogen sulfide => L-Cysteine. O-Acetyl-L-serine + Hydrogen sulfide <=> L-Cysteine + Acetate (R00897, EC 2.5.1.47). Catalysed by cysteine synthase: cysK (MTX78_04825), MTX78_14020.

[Modules complete in this genome]
- Cysteine biosynthesis, serine => cysteine (M00021)
